Bacillus_thermoamylovorans (opencobra/cobratoolbox): CoA synthesis
Organism: Caldibacillus thermoamylovorans
11 reactions and 13 genes.

- CoA + apoprotein => H+ + acyl carrier protein + adenosine 3',5'-bismonophosphate(4-) in the cytosol. acyl-carrier protein synthase (EC 2.7.8.7), encoded by g.239847.CDS.210 or g.239847.CDS.989.
- 2-Dehydropantoate <=> 3-methyl-2-oxobutanoate + formaldehyde in the cytosol. 2 dehydropantoate formaldehyde lyase 3 methyl 2 oxobutanoate forming, encoded by g.239847.CDS.928.
- H2O + 3-methyl-2-oxobutanoate + 5,10-Methylenetetrahydrofolate => 2-Dehydropantoate + 5,6,7,8-Tetrahydrofolate in the cytosol. 3-methyl-2-oxobutanoate hydroxymethyltransferase (EC 2.1.2.11), encoded by g.239847.CDS.2356 or g.239847.CDS.928.
- H+ + NADPH + 2-Dehydropantoate <=> NADP+ + (R)-Pantoate in the cytosol. 2 dehydropantoate 2 reductase, encoded by g.239847.CDS.2598 or (g.239847.CDS.1981 or g.239847.CDS.1943) or (g.239847.CDS.1981 or g.239847.CDS.1943).
- ATP + beta-alanine + (R)-Pantoate => H+ + AMP + Diphosphate + (R)-Pantothenate in the cytosol. pantothenate synthase (EC 6.3.2.1), encoded by g.239847.CDS.2030.
- ATP + (R)-Pantothenate => H+ + ADP + D-4'-Phosphopantothenate in the cytosol. pantothenate kinase (EC 2.7.1.33), encoded by g.239847.CDS.936 or g.239847.CDS.1984.
- ATP + L-cysteine + D-4'-Phosphopantothenate => H+ + AMP + Diphosphate + N-((R)-4-Phosphopantothenoyl)-L-cysteine in the cytosol. phosphopantothenate-cysteine ligase (EC 6.3.2, 6.3.2.5), encoded by g.239847.CDS.1352.
- H+ + N-((R)-4-Phosphopantothenoyl)-L-cysteine => CO2 + Pantetheine 4'-phosphate in the cytosol. phosphopantothenoylcysteine decarboxylase (EC 4.1.1.36), encoded by g.239847.CDS.1352 and g.239847.CDS.1352.
- H+ + ATP + Pantetheine 4'-phosphate => Diphosphate + Dephospho-CoA in the cytosol. Phosphopantetheine adenylyltransferase (EC 2.7.7.3), encoded by g.239847.CDS.1706.
- ATP + Dephospho-CoA => H+ + ADP + CoA in the cytosol. dephospho-CoA kinase (EC 2.7.1.24), encoded by g.239847.CDS.2403.
- L-cysteine + CTP + D-4'-Phosphopantothenate => H+ + Diphosphate + CMP + N-((R)-4-Phosphopantothenoyl)-L-cysteine in the cytosol. (R)-4-Phosphopantothenate:L-cysteine ligase EC:6.3.2.5, encoded by g.239847.CDS.1352.